Folate biosynthesis in Acinetobacter equi
Subsystem of KBase model GCF_001307195.1, a genome-scale metabolic model of Acinetobacter equi. It holds 15 reactions and 10 genes.
The model file names no subsystems; reactions are grouped by the subsystem or pathway that their identifiers have in BiGG, VMH, KEGG or MetaCyc, so a group may be only a fragment of its pathway.

1. 5,6,7,8-tetrahydrobiopterin:NAD+ oxidoreductase, EC 1.5.1.34, 1.6.99.7
   NADH + H+ + Dihydrobiopterin ⇌ NAD + Tetrahydrobiopterin  (cytosol)
   Genes: AOY20_RS11855

2. 5,6,7,8-tetrahydrobiopterin:NADP+ oxidoreductase, EC 1.5.1.34
   NADPH + H+ + Dihydrobiopterin ⇌ NADP + Tetrahydrobiopterin  (cytosol)
   Genes: AOY20_RS11855

3. chorismate:L-glutamine aminotransferase, EC 2.6.1.85
   L-Glutamine + Chorismate ⇌ L-Glutamate + ADC  (cytosol)
   Genes: AOY20_RS08020 or AOY20_RS08020 or AOY20_RS01155

4. 7,8-dihydropteroate:L-glutamate ligase (ADP-forming), EC 6.3.2.12, 6.3.2.17
   ATP + L-Glutamate + Dihydropteroate → ADP + Phosphate + H+ + Dihydrofolate  (cytosol)
   Genes: AOY20_RS06655

5. Tetrahydrofolate:L-glutamate gamma-ligase (ADP-forming), EC 6.3.2.17
   ATP + L-Glutamate + Tetrahydrofolate → ADP + Phosphate + H+ + THF-L-glutamate  (cytosol)
   Genes: AOY20_RS06655

6. 4-amino-4-deoxychorismate pyruvate-lyase, EC 4.1.3.38
   ADC → Pyruvate + H+ + ABEE  (cytosol)
   Genes: AOY20_RS13675

7. 2-amino-4-hydroxy-6-hydroxymethyl-7,8-dihydropteridine-diphosphate:4-aminobenzoate 2-amino-4-hydroxydihydropteridine-6-methenyltransferase, EC 2.5.1.15
   ABEE + 2-Amino-4-hydroxy-6-hydroxymethyl-7-8-dihydropteridinediphosphate → PPi + H+ + Dihydropteroate  (cytosol)
   Genes: AOY20_RS00210

8. 2-amino-4-hydroxy-6-hydroxymethyl-7,8-dihydropteridine:4-aminobenzoate 2-amino-4-hydroxydihydropteridine-6-methenyltransferase, EC 2.5.1.15
   ABEE + 6-hydroxymethyl dihydropterin ⇌ H2O + Dihydropteroate  (cytosol)
   Genes: AOY20_RS00210

9. GTP 8,9-hydrolase, EC 3.5.4.16
   H2O + GTP → Formamidopyrimidine nucleoside triphosphate  (cytosol)
   Genes: AOY20_RS07995

10. formamidopyrimidine nucleoside triphosphate amidohydrolase, EC 3.5.4.16
   H2O + Formamidopyrimidine nucleoside triphosphate ⇌ Formate + H+ + 2,5-Diaminopyrimidine nucleoside triphosphate  (cytosol)
   Genes: AOY20_RS07995

11. 2,5-Diaminopyrimidine nucleoside triphosphate mutase, EC 3.5.4.16
   2,5-Diaminopyrimidine nucleoside triphosphate ⇌ 2,5-Diamino-6-(5'-triphosphoryl-3',4'-trihydroxy-2'-oxopentyl)- amino-4-oxopyrimidine  (cytosol)
   Genes: AOY20_RS07995

12. 2-Amino-4-hydroxy-6-(erythro-1,2,3-trihydroxypropyl) dihydropteridine triphosphate hydrolase, EC 3.5.4.16
   2,5-Diamino-6-(5'-triphosphoryl-3',4'-trihydroxy-2'-oxopentyl)- amino-4-oxopyrimidine → H2O + 7,8-Dihydroneopterin 3'-triphosphate  (cytosol)
   Genes: AOY20_RS07995

13. 2-Amino-4-hydroxy-6-(erythro-1,2,3-trihydroxypropyl) dihydropteridine triphosphate phosphohydrolase (alkaline optimum), EC 3.1.3.1
   3 H2O + 7,8-Dihydroneopterin 3'-triphosphate → 3 Phosphate + 3 H+ + Dihydroneopterin  (cytosol)

14. 2-amino-4-hydroxy-6-(D-erythro-1,2,3-trihydroxypropyl)-7,8-dihydropteridine glycolaldehyde-lyase, EC 4.1.2.25
   Dihydroneopterin ⇌ Glycolaldehyde + 6-hydroxymethyl dihydropterin  (cytosol)
   Genes: AOY20_RS09965

15. ATP:2-amino-4-hydroxy-6-hydroxymethyl-7,8-dihydropteridine 6'-pyrophosphotransferase, EC 2.7.6.3
   ATP + 6-hydroxymethyl dihydropterin ⇌ AMP + H+ + 2-Amino-4-hydroxy-6-hydroxymethyl-7-8-dihydropteridinediphosphate  (cytosol)
   Genes: AOY20_RS09970 and AOY20_RS01440

Genes: AOY20_RS00210, AOY20_RS09965, AOY20_RS07995, AOY20_RS09970, AOY20_RS01440, AOY20_RS11855, AOY20_RS13675, AOY20_RS08020, AOY20_RS01155, AOY20_RS06655